One subsystem of SRR9275262.asm1 (Gibbons-Lab/2021_microbiome_course_data), a genome-scale metabolic model of an organism or community that the file does not name: 10 reactions and 5 genes.
The model file names no subsystems; reactions are grouped by the subsystem or pathway that their identifiers have in BiGG, VMH, KEGG or MetaCyc, so a group may be only a fragment of its pathway.

1. N-Acetylneuraminate pyruvate-lyase, EC 2.5.1.56
   N-Acetyl-D-mannosamine + H2O + Phosphoenolpyruvate <=> N-Acetylneuraminate + Phosphate  (cytosol)

2. Murein D,D-carboxypeptidase (murein5p3p) (periplasm), EC 3.4.16.4
   H2O + Two linked disacharide pentapeptide and tripeptide murein units (uncrosslinked, middle of chain) => D-Alanine + Two linked disacharide tetrapeptide and tripeptide murein units (uncrosslinked, middle of chain)  (periplasm)

3. Murein polymerizing transglycosylase
   2 Undecaprenyl-diphospho-N-acetylmuramoyl-(N-acetylglucosamine)-L-ala-D-glu-meso-2,6-diaminopimeloyl-D-ala-D-ala [cytosol] => 2 H+ [cytosol] + Two linked disacharide pentapeptide murein units (uncrosslinked, middle of chain) [periplasm] + 2 Undecaprenyl diphosphate [cytosol]
   Genes: k141_104_15 or k141_30_108 or k141_94_62 or (k141_104_15 and k141_94_62) or (k141_30_108 and k141_94_62) or (k141_94_58 and k141_94_62)

4. Murein crosslinking transpeptidase 1A:(A2pm->D-ala) (periplasm)
   Two linked disacharide pentapeptide murein units (uncrosslinked, middle of chain) => D-Alanine + Two disacharide linked murein units, pentapeptide crosslinked tetrapeptide (A2pm->D-ala) (middle of chain)  (periplasm)
   Genes: k141_104_15 or k141_143_153 or k141_30_108 or k141_94_58

5. Murein L,D-carboxypeptidase (murein5px4p) (periplasm), EC 3.4.17.13
   H2O + Two disacharide linked murein units, pentapeptide crosslinked tetrapeptide (A2pm->D-ala) (middle of chain) => D-Alanyl-D-alanine + Two disacharide linked murein units, tripeptide crosslinked tetrapeptide (A2pm->D-ala) (middle of chain)  (periplasm)

6. Murein crosslinking transpeptidase 1B:(A2pm->A2pm) (periplasm)
   Two linked disacharide pentapeptide murein units (uncrosslinked, middle of chain) => D-Alanyl-D-alanine + Two disacharide linked murein units, pentapeptide corsslinked tripeptide (A2pm->A2pm) (middle of chain)  (periplasm)
   Genes: k141_104_15 or k141_143_153 or k141_30_108 or k141_94_58

7. Murein L,D-carboxypeptidase (murein5px3p) (periplasm), EC 3.4.17.13
   H2O + Two disacharide linked murein units, pentapeptide corsslinked tripeptide (A2pm->A2pm) (middle of chain) => D-Alanyl-D-alanine + Two disacharide linked murein units, tripeptide crosslinked tripeptide (A2pm->A2pm) (middle of chain)  (periplasm)

8. Murein polymerizing transglycosylase 2 (three linked units)
   Two linked disacharide pentapeptide murein units (uncrosslinked, middle of chain) [periplasm] + Undecaprenyl-diphospho-N-acetylmuramoyl-(N-acetylglucosamine)-L-ala-D-glu-meso-2,6-diaminopimeloyl-D-ala-D-ala [cytosol] => H+ [cytosol] + Three linked disacharide pentapeptide murein units (uncrosslinked, middle of chain) [periplasm] + Undecaprenyl diphosphate [cytosol]
   Genes: k141_104_15 or k141_30_108 or k141_94_62 or (k141_104_15 and k141_94_62) or (k141_30_108 and k141_94_62) or (k141_94_58 and k141_94_62)

9. Murein crosslinking transpeptidase 1A:(A2pm->D-ala) (periplasm)
   Three linked disacharide pentapeptide murein units (uncrosslinked, middle of chain) => 2 D-Alanine + Three disacharide linked murein units (pentapeptide crosslinked tetrapeptide (A2pm->D-ala) tetrapeptide corsslinked tetrapeptide (A2pm->D-ala)) (middle of chain)  (periplasm)
   Genes: k141_104_15 or k141_143_153 or k141_30_108 or k141_94_58

10. Murein D,D-carboxypeptidase (murein5px4px4p) (periplasm), EC 3.4.16.4
   H2O + Three disacharide linked murein units (pentapeptide crosslinked tetrapeptide (A2pm->D-ala) tetrapeptide corsslinked tetrapeptide (A2pm->D-ala)) (middle of chain) => D-Alanine + Three disacharide linked murein units (tetrapeptide crosslinked tetrapeptide (A2pm->D-ala) & tetrapeptide corsslinked tetrapeptide (A2pm->D-ala)) (middle of chain)  (periplasm)

Subsystem: Murein Biosynthesis